Metabolic pathways - Aspergillus chevalieri (part 4 of 10)
KEGG pathway ache01100
Organism: Aspergillus chevalieri (Eukaryotes > Fungi > Ascomycetes > Eurotiomycetes)
Projected from a reference pathway through KEGG orthologs, so not all of it need apply to this organism.
Only part of this genome's gene assignments is listed here.

Phosphatidylethanolamine (PE) biosynthesis, ethanolamine => PE (module M00092, complete in this genome)
3. CDP-ethanolamine <=> Phosphatidylethanolamine. CDP-ethanolamine + 1,2-Diacyl-sn-glycerol <=> CMP + Phosphatidylethanolamine (R02057, EC 2.7.8.1). Catalysed by ethanolaminephosphotransferase: ACHE_60620S, ACHE_70411S.

Phosphatidylethanolamine (PE) biosynthesis, PA => PS => PE (module M00093, complete in this genome)
1. Phosphatidate <=> CDP-diacylglycerol. CTP + Phosphatidate <=> Diphosphate + CDP-diacylglycerol (R01799, EC 2.7.7.41). Catalysed by phosphatidate cytidylyltransferase: ACHE_11319A.
2. CDP-diacylglycerol <=> Phosphatidylserine. CDP-diacylglycerol + L-Serine <=> CMP + Phosphatidylserine (R01800, EC 2.7.8.8). Catalysed by CDP-diacylglycerol---serine O-phosphatidyltransferase: CHO1 (ACHE_10413S).
3. Phosphatidylserine <=> Phosphatidylethanolamine. Phosphatidylserine <=> Phosphatidylethanolamine + CO2 (R02055, EC 4.1.1.65). Catalysed by phosphatidylserine decarboxylase: ACHE_20133S, PSD1_1 (ACHE_30725S), PSD1_2 (ACHE_30727S), ACHE_51196S.

Arginine biosynthesis, ornithine => arginine (module M00844, complete in this genome)
1. Carbamoyl phosphate + L-Ornithine <=> L-Citrulline. Carbamoyl phosphate + L-Ornithine <=> Orthophosphate + L-Citrulline (R01398, EC 2.1.3.3). Catalysed by ornithine carbamoyltransferase: ARG3 (ACHE_20620A).
2. L-Citrulline + L-Aspartate <=> N-(L-Arginino)succinate. ATP + L-Citrulline + L-Aspartate <=> AMP + Diphosphate + N-(L-Arginino)succinate (R01954, EC 6.3.4.5). Catalysed by argininosuccinate synthase: ARG1 (ACHE_80483S).
3. N-(L-Arginino)succinate <=> L-Arginine + Fumarate. N-(L-Arginino)succinate <=> Fumarate + L-Arginine (R01086, EC 4.3.2.1). Catalysed by argininosuccinate lyase: ARG4 (ACHE_70245A).

Ergothioneine biosynthesis, fungi, histidine => ergothioneine (module M01061, complete in this genome)
1. L-Histidine <=> Hercynine. L-Histidine + 3 S-Adenosyl-L-methionine + H+ <=> Hercynine + 3 S-Adenosyl-L-homocysteine (R01169, EC 2.1.1.44). Catalysed by L-histidine Nalpha-methyltransferase / hercynylcysteine S-oxide synthase: ACHE_10907A, ACHE_60451S.
2. Hercynine <=> S-(Hercyn-2-yl)-L-cysteine S-oxide. Hercynine + L-Cysteine + Oxygen <=> S-(Hercyn-2-yl)-L-cysteine S-oxide + H2O (R11014, EC 1.21.3.10). Catalysed by L-histidine Nalpha-methyltransferase / hercynylcysteine S-oxide synthase: ACHE_10907A, ACHE_60451S.
3. S-(Hercyn-2-yl)-L-cysteine S-oxide <=> Ergothioneine. S-(Hercyn-2-yl)-L-cysteine S-oxide + Reduced acceptor <=> Ergothioneine + Pyruvate + Ammonia + Acceptor (R11023, EC 4.4.1.36). Catalysed by hercynylcysteine S-oxide lyase: ACHE_40764A.

GDP-Man biosynthesis, Man => GDP-Man (module M01015, complete in this genome)
1. D-Mannose <=> D-Mannose 6-phosphate. ATP + D-Mannose <=> ADP + D-Mannose 6-phosphate (R01326, EC 2.7.1.1). Catalysed by hexokinase: GLK1, ACHE_40222A, ACHE_50124S, ACHE_50649A, HXK1.
2. D-Mannose 6-phosphate <=> D-Mannose 1-phosphate (R01818, EC 5.4.2.8). Catalysed by phosphomannomutase: SEC53 (ACHE_20456A).
3. D-Mannose 1-phosphate <=> GDP-mannose. GTP + D-Mannose 1-phosphate <=> Diphosphate + GDP-mannose (R00885, EC 2.7.7.13). Catalysed by mannose-1-phosphate guanylyltransferase: MPG1 (ACHE_10585A), PSA2 (ACHE_80532A).

Polyamine biosynthesis, arginine => ornithine => putrescine (module M00134, complete in this genome)
1. L-Arginine <=> L-Ornithine. L-Arginine + H2O <=> L-Ornithine + Urea (R00551, EC 3.5.3.1). Catalysed by arginase: ACHE_11360A, CAR1_1 (ACHE_21125A).
2. L-Ornithine <=> Putrescine. L-Ornithine <=> Putrescine + CO2 (R00670, EC 4.1.1.17). Catalysed by ornithine decarboxylase: ACHE_40566A, SPE1 (ACHE_70785A).

Glutathione biosynthesis, glutamate => glutathione (module M00118, complete in this genome)
1. L-Glutamate <=> gamma-L-Glutamyl-L-cysteine. ATP + L-Glutamate + L-Cysteine <=> ADP + Orthophosphate + gamma-L-Glutamyl-L-cysteine (R00894, EC 6.3.2.2). Catalysed by glutamate---cysteine ligase catalytic subunit: GCS1_1 (ACHE_20140S); glutamate---cysteine ligase regulatory subunit: ACHE_20069S.
2. gamma-L-Glutamyl-L-cysteine <=> Glutathione. ATP + gamma-L-Glutamyl-L-cysteine + Glycine <=> ADP + Orthophosphate + Glutathione (R00497, EC 6.3.2.3). Catalysed by glutathione synthase: ACHE_20531S.

Sphingosine degradation (module M00100, complete in this genome)
1. Sphingosine <=> Sphingosine 1-phosphate. Sphingosine + ATP <=> Sphingosine 1-phosphate + ADP (R01926, EC 2.7.1.91). Catalysed by sphingosine kinase: LCB4 (ACHE_30152A).
2. Sphingosine 1-phosphate <=> Ethanolamine phosphate. Sphingosine 1-phosphate <=> Ethanolamine phosphate + Hexadecenal (R06516, EC 4.1.2.27). Catalysed by sphinganine-1-phosphate aldolase: ACHE_10781S.

Lipoic acid biosynthesis, eukaryotes, octanoyl-ACP => dihydrolipoyl-H (module M00882, complete in this genome)
1. Octanoyl-[acp] <=> [Glycine cleavage system H]-N6-octanoyl-L-lysine. Octanoyl-[acp] + Glycine cleavage system H <=> [Glycine cleavage system H]-N6-octanoyl-L-lysine + Acyl-carrier protein (R12428, EC 2.3.1.181). Catalysed by lipoyl(octanoyl) transferase 2: ACHE_70408A.
2. [Glycine cleavage system H]-N6-octanoyl-L-lysine <=> Dihydrolipoylprotein. [Glycine cleavage system H]-N6-octanoyl-L-lysine + [Fe-S] cluster scaffold protein carrying a [4Fe-4S]2+ cluster + 2 S-Adenosyl-L-methionine + 2 Reduced [2Fe-2S] ferredoxin + 8 H+ <=> Dihydrolipoylprotein + [Fe-S] cluster scaffold protein + 2 Hydrogen sulfide + 4 Fe2+ + 2 L-Methionine + 2 5'-Deoxyadenosine + 2 Oxidized [2Fe-2S] ferredoxin (R12424, EC 2.8.1.8). Catalysed by lipoyl synthase: ACHE_70426A.

GDP-L-Fuc biosynthesis, GDP-Man => GDP-L-Fuc (module M01016, complete in this genome)
1. GDP-mannose <=> GDP-4-dehydro-6-deoxy-D-mannose. GDP-mannose <=> GDP-4-dehydro-6-deoxy-D-mannose + H2O (R00888, EC 4.2.1.47). Catalysed by GDPmannose 4,6-dehydratase: ACHE_51071S.
2. GDP-4-dehydro-6-deoxy-D-mannose <=> GDP-L-fucose. GDP-L-fucose + NADP+ <=> GDP-4-dehydro-6-deoxy-D-mannose + NADPH + H+ (R05692, EC 1.1.1.271). Catalysed by GDP-L-fucose synthase: ACHE_51072A.

Ferricrocin biosynthesis, ornithine => ferricrocin (module M01070, complete in this genome)
1. L-Ornithine <=> N5-Hydroxy-L-ornithine. L-Ornithine + NADPH + H+ + Oxygen <=> N5-Hydroxy-L-ornithine + NADP+ + H2O (R10789, EC 1.14.13.195, 1.14.13.196). Catalysed by L-ornithine N5-monooxygenase: ACHE_50309A.
2. N5-Hydroxy-L-ornithine <=> N5-Acetyl-N5-hydroxy-L-ornithine. N5-Hydroxy-L-ornithine + Acetyl-CoA <=> N5-Acetyl-N5-hydroxy-L-ornithine + CoA (R13749, EC 2.3.1.-). Catalysed by N5-hydroxyornithine acetyltransferase: ACHE_11626A.
3. N5-Acetyl-N5-hydroxy-L-ornithine <=> Ferricrocin. 3 N5-Acetyl-N5-hydroxy-L-ornithine + 2 Glycine + L-Serine <=> Ferricrocin (R13750). Catalysed by ferricrocin synthase: NRPS2 (ACHE_30035A).

Fatty acid elongation in mitochondria (module M00085, partly present)
1. Acyl-CoA + Acetyl-CoA => 3-Oxoacyl-CoA. Reaction R00391.
2. 3-Oxoacyl-CoA => (3S)-3-Hydroxyacyl-CoA. (3S)-3-Hydroxyacyl-CoA + NAD+ <=> 3-Oxoacyl-CoA + NADH + H+ (R01778, EC 1.1.1.35). Catalysed by 3-hydroxyacyl-CoA dehydrogenase: ACHE_10484S.
3. (3S)-3-Hydroxyacyl-CoA => trans-2,3-Dehydroacyl-CoA. (3S)-3-Hydroxyacyl-CoA <=> trans-2,3-Dehydroacyl-CoA + H2O (R02685, EC 4.2.1.17). Catalysed by enoyl-CoA hydratase: ACHE_40605A.
4. trans-2,3-Dehydroacyl-CoA => Acyl-CoA. Acyl-CoA + NADP+ <=> trans-2,3-Dehydroacyl-CoA + NADPH + H+ (R07162, EC 1.3.1.38). Catalysed by mitochondrial enoyl-[acyl-carrier protein] reductase / trans-2-enoyl-CoA reductase: ETR1.
5. From the substrate of step 1: Butanoyl-CoA + Acetyl-CoA <=> 3-Oxohexanoyl-CoA. Reaction R01177 (ACHE_10047S, ERG10, POT1, ACHE_11585A, ACHE_40217A), as in step 24 of module M00087.
6. 3-Oxohexanoyl-CoA <=> (S)-Hydroxyhexanoyl-CoA. Reaction R04748 (ACHE_10484S), as in step 23 of module M00087.
7. (S)-Hydroxyhexanoyl-CoA <=> trans-Hex-2-enoyl-CoA. Reaction R04749 (ACHE_40605A), as in step 22 of module M00087.
8. trans-Hex-2-enoyl-CoA <=> Hexanoyl-CoA. trans-Hex-2-enoyl-CoA + NADPH + H+ <=> Hexanoyl-CoA + NADP+ (R06985, EC 1.3.1.38). Catalysed by mitochondrial enoyl-[acyl-carrier protein] reductase / trans-2-enoyl-CoA reductase: ETR1.
9. Hexanoyl-CoA + Acetyl-CoA <=> 3-Oxooctanoyl-CoA. Reaction R04747 (POT1, ACHE_11585A, ACHE_40217A), as in step 20 of module M00087.
10. 3-Oxooctanoyl-CoA <=> (S)-3-Hydroxyoctanoyl-CoA. Reaction R04745 (ACHE_10484S), as in step 19 of module M00087.
11. (S)-3-Hydroxyoctanoyl-CoA <=> trans-Oct-2-enoyl-CoA. Reaction R04746 (ACHE_40605A), as in step 18 of module M00087.
12. trans-Oct-2-enoyl-CoA <=> Octanoyl-CoA. Octanoyl-CoA + NADP+ <=> trans-Oct-2-enoyl-CoA + NADPH + H+ (R03776, EC 1.3.1.38). Catalysed by mitochondrial enoyl-[acyl-carrier protein] reductase / trans-2-enoyl-CoA reductase: ETR1.
13. Octanoyl-CoA + Acetyl-CoA <=> 3-Oxodecanoyl-CoA. Reaction R03778 (POT1, ACHE_11585A, ACHE_40217A), as in step 16 of module M00087.
14. 3-Oxodecanoyl-CoA <=> (S)-Hydroxydecanoyl-CoA. Reaction R04743 (ACHE_10484S), as in step 15 of module M00087.
15. (S)-Hydroxydecanoyl-CoA <=> trans-Dec-2-enoyl-CoA. Reaction R04744 (ACHE_40605A), as in step 14 of module M00087.
16. trans-Dec-2-enoyl-CoA <=> Decanoyl-CoA. Decanoyl-CoA + NADP+ <=> trans-Dec-2-enoyl-CoA + NADPH + H+ (R04753, EC 1.3.1.38). Catalysed by mitochondrial enoyl-[acyl-carrier protein] reductase / trans-2-enoyl-CoA reductase: ETR1.
17. Decanoyl-CoA + Acetyl-CoA <=> 3-Oxododecanoyl-CoA. Reaction R04742 (POT1, ACHE_11585A, ACHE_40217A), as in step 12 of module M00087.
18. 3-Oxododecanoyl-CoA <=> (S)-3-Hydroxydodecanoyl-CoA. Reaction R04741 (ACHE_10484S), as in step 11 of module M00087.
19. (S)-3-Hydroxydodecanoyl-CoA <=> 2-trans-Dodecenoyl-CoA. Reaction R04170 (ACHE_40605A), as in step 10 of module M00087.
20. 2-trans-Dodecenoyl-CoA <=> Lauroyl-CoA. Lauroyl-CoA + NADP+ <=> 2-trans-Dodecenoyl-CoA + NADPH + H+ (R03856, EC 1.3.1.38). Catalysed by mitochondrial enoyl-[acyl-carrier protein] reductase / trans-2-enoyl-CoA reductase: ETR1.
21. Lauroyl-CoA + Acetyl-CoA <=> 3-Oxotetradecanoyl-CoA. Reaction R03858 (POT1, ACHE_11585A, ACHE_40217A), as in step 8 of module M00087.
22. 3-Oxotetradecanoyl-CoA <=> (S)-3-Hydroxytetradecanoyl-CoA. Reaction R04739 (ACHE_10484S), as in step 7 of module M00087.
23. (S)-3-Hydroxytetradecanoyl-CoA <=> trans-Tetradec-2-enoyl-CoA. Reaction R04740 (ACHE_40605A), as in step 6 of module M00087.
24. trans-Tetradec-2-enoyl-CoA <=> Tetradecanoyl-CoA. Tetradecanoyl-CoA + NADP+ <=> trans-Tetradec-2-enoyl-CoA + NADPH + H+ (R03989, EC 1.3.1.38). Catalysed by mitochondrial enoyl-[acyl-carrier protein] reductase / trans-2-enoyl-CoA reductase: ETR1.
25. Tetradecanoyl-CoA + Acetyl-CoA <=> 3-Oxopalmitoyl-CoA. Reaction R03991 (POT1, ACHE_11585A, ACHE_40217A), as in step 4 of module M00087.
26. 3-Oxopalmitoyl-CoA <=> (S)-3-Hydroxyhexadecanoyl-CoA. Reaction R04737 (ACHE_10484S), as in step 3 of module M00087.
27. (S)-3-Hydroxyhexadecanoyl-CoA <=> trans-Hexadec-2-enoyl-CoA. Reaction R04738 (ACHE_40605A), as in step 2 of module M00087.
28. trans-Hexadec-2-enoyl-CoA <=> Palmitoyl-CoA. Palmitoyl-CoA + NADP+ <=> trans-Hexadec-2-enoyl-CoA + NADPH + H+ (R01278, EC 1.3.1.38). Catalysed by mitochondrial enoyl-[acyl-carrier protein] reductase / trans-2-enoyl-CoA reductase: ETR1.

N-glycan precursor biosynthesis (module M00055, partly present)
1. Dolichyl phosphate <=> N-Acetyl-D-glucosaminyldiphosphodolichol. UDP-N-acetyl-alpha-D-glucosamine + Dolichyl phosphate <=> UMP + N-Acetyl-D-glucosaminyldiphosphodolichol (R05969, EC 2.7.8.15). Catalysed by UDP-N-acetylglucosamine--dolichyl-phosphate N-acetylglucosaminephosphotransferase: ALG7 (ACHE_40640S).
2. N-Acetyl-D-glucosaminyldiphosphodolichol <=> N,N'-Chitobiosyldiphosphodolichol. UDP-N-acetyl-D-glucosamine + N-Acetyl-D-glucosaminyldiphosphodolichol <=> UDP + N,N'-Chitobiosyldiphosphodolichol (R05970, EC 2.4.1.141). Catalysed by beta-1,4-N-acetylglucosaminyltransferase: ALG13 (ACHE_10394A).
3. N,N'-Chitobiosyldiphosphodolichol <=> (GlcNAc)2 (Man)1 (PP-Dol)1. GDP-D-mannose + N,N'-Chitobiosyldiphosphodolichol <=> GDP + G00003 (R05972, EC 2.4.1.142). Catalysed by beta-1,4-mannosyltransferase: ALG1 (ACHE_10050A).
4. (GlcNAc)2 (Man)1 (PP-Dol)1 <=> (GlcNAc)2 (Man)2 (PP-Dol)1. GDP-D-mannose + G00003 <=> GDP + G00004 (R05973, EC 2.4.1.132). Catalysed by alpha-1,3/alpha-1,6-mannosyltransferase: ALG2 (ACHE_51149S).
5. (GlcNAc)2 (Man)2 (PP-Dol)1 <=> (GlcNAc)2 (Man)3 (PP-Dol)1. GDP-D-mannose + G00004 <=> GDP + G00005 (R06238, EC 2.4.1.257). Catalysed by alpha-1,3/alpha-1,6-mannosyltransferase: ALG2.
6. (GlcNAc)2 (Man)3 (PP-Dol)1 <=> (GlcNAc)2 (Man)4 (PP-Dol)1. G00005 + GDP-D-mannose <=> G10526 + GDP (R06127, EC 2.4.1.131). Catalysed by alpha-1,2-mannosyltransferase: ALG11 (ACHE_11148S).
7. (GlcNAc)2 (Man)4 (PP-Dol)1 <=> (GlcNAc)2 (Man)5 (PP-Dol)1. G10526 + GDP-D-mannose <=> G00006 + GDP (R06128, EC 2.4.1.131). Catalysed by alpha-1,2-mannosyltransferase: ALG11.
8. (GlcNAc)2 (Man)5 (PP-Dol)1 <=> (GlcNAc)2 (Man)6 (PP-Dol)1. Dolichyl phosphate D-mannose + G00006 <=> Dolichyl phosphate + G10595 (R06258, EC 2.4.1.258). Catalysed by alpha-1,3-mannosyltransferase: ALG3 (ACHE_41218S).
9. (GlcNAc)2 (Man)6 (PP-Dol)1 <=> (GlcNAc)2 (Man)7 (PP-Dol)1. Dolichyl phosphate D-mannose + G10595 <=> Dolichyl phosphate + G10596 (R06259, EC 2.4.1.259). Catalysed by alpha-1,2-mannosyltransferase: ALG9 (ACHE_30532A).
10. (GlcNAc)2 (Man)7 (PP-Dol)1 <=> (GlcNAc)2 (Man)8 (PP-Dol)1. Dolichyl phosphate D-mannose + G10596 <=> Dolichyl phosphate + G10597 (R06260, EC 2.4.1.260). Catalysed by alpha-1,6-mannosyltransferase: ALG12 (ACHE_10334A).
11. (GlcNAc)2 (Man)8 (PP-Dol)1 <=> (GlcNAc)2 (Man)9 (PP-Dol)1. Dolichyl phosphate D-mannose + G10597 <=> Dolichyl phosphate + G00007 (R06261, EC 2.4.1.261). Catalysed by alpha-1,2-mannosyltransferase: ALG9.
12. From the substrate of step 1: Dolichyl phosphate <=> Dolichyl beta-D-glucosyl phosphate. UDP-glucose + Dolichyl phosphate <=> UDP + Dolichyl beta-D-glucosyl phosphate (R01005, EC 2.4.1.117). Catalysed by dolichyl-phosphate beta-glucosyltransferase: ALG5 (ACHE_21381A).
13. Dolichyl beta-D-glucosyl phosphate + (GlcNAc)2 (Man)9 (PP-Dol)1 <=> (Glc)1 (GlcNAc)2 (Man)9 (PP-Dol)1. Dolichyl D-glucosyl phosphate + G00007 <=> Dolichyl phosphate + G10598 (R06262, EC 2.4.1.267). Catalysed by alpha-1,3-glucosyltransferase: ALG6 (ACHE_70305A).
14. (Glc)1 (GlcNAc)2 (Man)9 (PP-Dol)1 <=> (Glc)2 (GlcNAc)2 (Man)9 (PP-Dol)1. Dolichyl D-glucosyl phosphate + G10598 <=> Dolichyl phosphate + G10599 (R06263, EC 2.4.1.265). Catalysed by alpha-1,3-glucosyltransferase: ALG8 (ACHE_60311S).
15. (Glc)2 (GlcNAc)2 (Man)9 (PP-Dol)1 <=> (Glc)3 (GlcNAc)2 (Man)9 (PP-Dol)1. Dolichyl D-glucosyl phosphate + G10599 <=> Dolichyl phosphate + G00008 (R06264, EC 2.4.1.256). Catalysed by alpha-1,2-glucosyltransferase: ALG10 (ACHE_40624A).

Cholesterol biosynthesis, FPP => cholesterol (module M00101, partly present)
1. trans,trans-Farnesyl diphosphate <=> Presqualene diphosphate. Reaction R00702 (ERG9), as in step 1 of module M00102.
2. Presqualene diphosphate <=> Squalene. Reaction R02872 (ERG9), as in step 2 of module M00102.
3. Squalene <=> (S)-2,3-Epoxysqualene. Reaction R02874 (ERG1), as in step 3 of module M00102.
4. (S)-2,3-Epoxysqualene <=> Lanosterol. Reaction R03199 (ERG7), as in step 4 of module M00102.
5. Lanosterol <=> 4,4-Dimethyl-5alpha-cholesta-8,14,24-trien-3beta-ol. Reaction R05640 (ERG11_1, ERG11_2), as in step 5 of module M00102.
6. 4,4-Dimethyl-5alpha-cholesta-8,14,24-trien-3beta-ol <=> 14-Demethyllanosterol. Reaction R05639 (ERG24, ERG3_2), as in step 6 of module M00102.
7. 14-Demethyllanosterol <=> 4alpha-Methylzymosterol-4-carboxylate. Reaction R07509 (ERG25), as in step 7 of module M00102.
8. 4alpha-Methylzymosterol-4-carboxylate <=> 3-Keto-4-methylzymosterol. Reaction R07494 (ERG26_2), as in step 8 of module M00102.
9. 3-Keto-4-methylzymosterol <=> 4alpha-Methylzymosterol. Reaction R07495 (ERG27), as in step 9 of module M00102.
10. 4alpha-Methylzymosterol <=> 4alpha-Carboxy-5alpha-cholesta-8,24-dien-3beta-ol. Reaction R12403 (ERG25), as in step 10 of module M00102.
11. 4alpha-Carboxy-5alpha-cholesta-8,24-dien-3beta-ol <=> Zymosterone. Reaction R12404 (ERG26_2), as in step 11 of module M00102.
12. Zymosterone <=> Zymosterol. Reaction R12405 (ERG27), as in step 12 of module M00102.
13. Zymosterol <=> 5alpha-Cholest-8-en-3beta-ol. Reaction R07498.
14. 5alpha-Cholest-8-en-3beta-ol <=> Lathosterol. Lathosterol <=> 5alpha-Cholest-8-en-3beta-ol (R03353, EC 5.3.3.5). Catalysed by cholestenol Delta-isomerase: ACHE_30670S, ACHE_70181S.
15. Lathosterol <=> 7-Dehydrocholesterol. Lathosterol + 2 Ferrocytochrome b5 + Oxygen + 2 H+ <=> 7-Dehydrocholesterol + 2 Ferricytochrome b5 + 2 H2O (R07215, EC 1.14.19.20). Catalysed by Delta7-sterol 5-desaturase: ACHE_20394S, ERG3_1.
16. 7-Dehydrocholesterol <=> Cholesterol. Reaction R01451 or R01456.

Tetrahydrofolate biosynthesis, GTP => THF (module M00126, partly present)
1. GTP <=> Formamidopyrimidine nucleoside triphosphate. GTP + H2O <=> Formamidopyrimidine nucleoside triphosphate (R00428, EC 3.5.4.16). Catalysed by GTP cyclohydrolase IA: ACHE_10947A, GCH1 (ACHE_50727A), ACHE_70711A.
2. Formamidopyrimidine nucleoside triphosphate <=> 2,5-Diaminopyrimidine nucleoside triphosphate. Formamidopyrimidine nucleoside triphosphate + H2O <=> 2,5-Diaminopyrimidine nucleoside triphosphate + Formate (R05046, EC 3.5.4.16). Catalysed by GTP cyclohydrolase IA: ACHE_10947A, GCH1, ACHE_70711A.
3. 2,5-Diaminopyrimidine nucleoside triphosphate <=> 2,5-Diamino-6-(5'-triphosphoryl-3',4'-trihydroxy-2'-oxopentyl)-amino-4-oxopyrimidine (R05048, EC 3.5.4.16). Catalysed by GTP cyclohydrolase IA: ACHE_10947A, GCH1, ACHE_70711A.
4. 2,5-Diamino-6-(5'-triphosphoryl-3',4'-trihydroxy-2'-oxopentyl)-amino-4-oxopyrimidine <=> 7,8-Dihydroneopterin 3'-triphosphate. 7,8-Dihydroneopterin 3'-triphosphate + H2O <=> 2,5-Diamino-6-(5'-triphosphoryl-3',4'-trihydroxy-2'-oxopentyl)-amino-4-oxopyrimidine (R04639, EC 3.5.4.16). Catalysed by GTP cyclohydrolase IA: ACHE_10947A, GCH1, ACHE_70711A.
5. 7,8-Dihydroneopterin 3'-triphosphate <=> Dihydroneopterin phosphate. Reaction R04638.
6. Dihydroneopterin phosphate <=> 7,8-Dihydroneopterin. Reaction R04621.
* Alternative to steps 5-6: 7,8-Dihydroneopterin 3'-triphosphate <=> 7,8-Dihydroneopterin. 7,8-Dihydroneopterin 3'-triphosphate + 3 H2O <=> 7,8-Dihydroneopterin + 3 Orthophosphate (R04620, EC 3.1.3.1). Catalysed by alkaline phosphatase: ACHE_20757A; alkaline phosphatase D: ACHE_60804A.
7. 7,8-Dihydroneopterin <=> 6-(Hydroxymethyl)-7,8-dihydropterin. Reaction R03504.
8. 6-(Hydroxymethyl)-7,8-dihydropterin <=> 6-Hydroxymethyl-7,8-dihydropterin diphosphate. ATP + 6-(Hydroxymethyl)-7,8-dihydropterin <=> AMP + 6-Hydroxymethyl-7,8-dihydropterin diphosphate (R03503, EC 2.7.6.3). Catalysed by 2-amino-4-hydroxy-6-hydroxymethyldihydropteridine diphosphokinase / dihydropteroate synthase: FOL1 (ACHE_40958A).
9. From the product of step 7: 6-(Hydroxymethyl)-7,8-dihydropterin <=> Dihydropteroate. 6-(Hydroxymethyl)-7,8-dihydropterin + 4-Aminobenzoate <=> Dihydropteroate + H2O (R03066, EC 2.5.1.15). Catalysed by 2-amino-4-hydroxy-6-hydroxymethyldihydropteridine diphosphokinase / dihydropteroate synthase: FOL1.
10. From the product of step 8: 6-Hydroxymethyl-7,8-dihydropterin diphosphate <=> Dihydropteroate. 6-Hydroxymethyl-7,8-dihydropterin diphosphate + 4-Aminobenzoate <=> Diphosphate + Dihydropteroate (R03067, EC 2.5.1.15). Catalysed by 2-amino-4-hydroxy-6-hydroxymethyldihydropteridine diphosphokinase / dihydropteroate synthase: FOL1.
11. Dihydropteroate <=> Dihydrofolate. ATP + Dihydropteroate + L-Glutamate <=> ADP + Orthophosphate + Dihydrofolate (R02237, EC 6.3.2.12, 6.3.2.17). Catalysed by folylpolyglutamate synthase: MET7_3 (ACHE_70774A), ACHE_80738A; dihydrofolate synthase: FOL3 (ACHE_20571S).
12. Dihydrofolate <=> Tetrahydrofolate. Tetrahydrofolate + NAD+ <=> Dihydrofolate + NADH + H+ (R00936, EC 1.5.1.3). Catalysed by dihydrofolate reductase: DFR1 (ACHE_50442S). Alternatively: Tetrahydrofolate + NADP+ <=> Dihydrofolate + NADPH + H+ (R00939, EC 1.5.1.3). Catalysed by dihydrofolate reductase: DFR1.

GPI-anchor biosynthesis, core oligosaccharide (module M00065, partly present)
1. 1-Phosphatidyl-D-myo-inositol <=> (GlcNAc)1 (Ino-P)1. UDP-N-acetyl-D-glucosamine + 1-Phosphatidyl-D-myo-inositol <=> UDP + G00143 (R05916, EC 2.4.1.198). Catalysed by phosphatidylinositol N-acetylglucosaminyltransferase subunit A: GPI3 (ACHE_30064A); phosphatidylinositol N-acetylglucosaminyltransferase subunit H: ACHE_20179A; phosphatidylinositol N-acetylglucosaminyltransferase subunit C: ACHE_70358S; phosphatidylinositol N-acetylglucosaminyltransferase subunit Q: GPI1 (ACHE_20936A).
2. (GlcNAc)1 (Ino-P)1 <=> (GlcN)1 (Ino-P)1. G00143 + H2O <=> G00144 + Acetate (R05917, EC 3.5.1.89). Catalysed by N-acetylglucosaminylphosphatidylinositol deacetylase: GPI12 (ACHE_41283S).
3. (GlcN)1 (Ino-P)1 <=> (GlcN)1 (Ino(acyl)-P)1. G00144 + Palmitoyl-CoA <=> G00145 + CoA (R05918, EC 2.3.-.-). Catalysed by glucosaminylphosphatidylinositol acyltransferase: GWT1 (ACHE_30602A).
4. (GlcN)1 (Ino(acyl)-P)1 <=> (GlcN)1 (Ino(acyl)-P)1 (Man)1. Dolichyl phosphate D-mannose + G00145 <=> Dolichyl phosphate + G00146 (R05919, EC 2.4.1.-). Catalysed by GPI mannosyltransferase 1 subunit M: GPI14 (ACHE_70649S).
5. (GlcN)1 (Ino(acyl)-P)1 (Man)1 <=> (GlcN)1 (Ino(acyl)-P)1 (Man)2. G00146 + Dolichyl phosphate D-mannose <=> G13128 + Dolichyl phosphate (R12350, EC 2.4.1.-). Catalysed by GPI mannosyltransferase 2: GPI18 (ACHE_10186A).
6. (GlcN)1 (Ino(acyl)-P)1 (Man)2 <=> (GlcN)1 (Ino(acyl)-P)1 (Man)2 (EtN)1 (P)1. G13128 + Phosphatidylethanolamine <=> G00148 + 1,2-Diacyl-sn-glycerol (R12351, EC 2.7.-.-). Catalysed by GPI ethanolamine phosphate transferase 1: MCD4_1 (ACHE_10170A), MCD4_6 (ACHE_31127S).
7. (GlcN)1 (Ino(acyl)-P)1 (Man)2 (EtN)1 (P)1 <=> (GlcN)1 (Ino(acyl)-P)1 (Man)3 (EtN)1 (P)1. Dolichyl phosphate D-mannose + G00148 <=> Dolichyl phosphate + G00149 (R05922, EC 2.4.1.-). Catalysed by GPI mannosyltransferase 3: GPI10 (ACHE_10640A).
8. (GlcN)1 (Ino(acyl)-P)1 (Man)3 (EtN)1 (P)1 <=> (GlcN)1 (Ino(acyl)-P)1 (Man)3 (EtN)2 (P)2. Phosphatidylethanolamine + G00149 <=> 1,2-Diacyl-sn-glycerol + G13044 (R08107, EC 2.7.-.-). Catalysed by GPI ethanolamine phosphate transferase 2/3 subunit F: GPI11 (ACHE_40036A); GPI ethanolamine phosphate transferase 3 subunit O: GPI13 (ACHE_50161A).
9. (GlcN)1 (Ino(acyl)-P)1 (Man)3 (EtN)2 (P)2 <=> (GlcN)1 (Ino(acyl)-P)1 (Man)3 (EtN)3 (P)3. Phosphatidylethanolamine + G13044 <=> 1,2-Diacyl-sn-glycerol + G13152 (R12702, EC 2.7.-.-). Catalysed by GPI ethanolamine phosphate transferase 2/3 subunit F: GPI11; ethanolamine phosphate transferase 2 subunit G: LAS21 (ACHE_50268S).

Photorespiration (module M00532, partly present)
1. D-Ribulose 1,5-bisphosphate <=> 2-Phosphoglycolate + 3-Phospho-D-glycerate. Reaction R03140.
2. 2-Phosphoglycolate <=> Glycolate. Reaction R01334.
3. Glycolate + Oxygen <=> Glyoxylate + Hydrogen peroxide (R00475, EC 1.1.3.15). Catalysed by (S)-2-hydroxy-acid oxidase: ACHE_20074A, ACHE_51298A.
4. Hydrogen peroxide => Oxygen. 2 Hydrogen peroxide <=> Oxygen + 2 H2O (R00009, EC 1.11.1.6). Catalysed by catalase: ACHE_11436A, CTA1_1 (ACHE_11932A), CTA1_2 (ACHE_20669A), ACHE_20891A, CAT1 (ACHE_31086A), ACHE_31130S, ACHE_40309S, CTA1_3 (ACHE_40601A), ACHE_50813A, ACHE_50928S, ACHE_60056S, ACHE_80479A.
5. From the product of step 3: Glyoxylate + L-Glutamate <=> 2-Oxoglutarate + Glycine. Glycine + 2-Oxoglutarate <=> Glyoxylate + L-Glutamate (R00372, EC 2.6.1.44). Catalysed by alanine-glyoxylate transaminase / serine-glyoxylate transaminase / serine-pyruvate transaminase: ACHE_30936S.
* Alternative to step 5: Glyoxylate <=> Glycine. L-Alanine + Glyoxylate <=> Pyruvate + Glycine (R00369, EC 2.6.1.44). Catalysed by alanine-glyoxylate transaminase / serine-glyoxylate transaminase / serine-pyruvate transaminase: ACHE_30936S.
6. Glycine <=> L-Serine. Reaction R00945 (SHM2, SHM1), as in step 1 of module M00141.
7. L-Serine + Glyoxylate <=> Hydroxypyruvate + Glycine (R00588, EC 2.6.1.45). Catalysed by alanine-glyoxylate transaminase / serine-glyoxylate transaminase / serine-pyruvate transaminase: ACHE_30936S.
8. Hydroxypyruvate <=> D-Glycerate. D-Glycerate + NAD+ <=> Hydroxypyruvate + NADH + H+ (R01388, EC 1.1.1.26). Catalysed by glyoxylate reductase: ACHE_10229A, ACHE_30577A, ACHE_31299S, ACHE_80453S.
9. D-Glycerate <=> 3-Phospho-D-glycerate. ATP + D-Glycerate <=> ADP + 3-Phospho-D-glycerate (R01514, EC 2.7.1.31). Catalysed by D-glycerate 3-kinase: ACHE_31142S.
10. From the product of step 7: Glycine <=> Ammonia. Reaction R01221 (GCV2, LPD1, GCV1, GCV3), as in step 4 of module M00621.

Methionine salvage pathway (module M00034, partly present)
1. L-Methionine <=> S-Adenosyl-L-methionine. Reaction R00177 (SAM2), as in step 1 of module M00035.
2. S-Adenosyl-L-methionine <=> S-Adenosylmethioninamine. S-Adenosyl-L-methionine + H+ <=> S-Adenosylmethioninamine + CO2 (R00178, EC 4.1.1.50). Catalysed by S-adenosylmethionine decarboxylase: SPE2 (ACHE_60856A).
3. S-Adenosylmethioninamine <=> 5'-Methylthioadenosine. S-Adenosylmethioninamine + Putrescine <=> 5'-Methylthioadenosine + Spermidine (R01920, EC 2.5.1.16). Catalysed by spermidine synthase: SPE3 (ACHE_30463A).
4. 5'-Methylthioadenosine <=> 5-Methylthio-D-ribose. Reaction R01401.
5. 5-Methylthio-D-ribose <=> S-Methyl-5-thio-D-ribose 1-phosphate. Reaction R04143.
* Alternative to steps 4-5: 5'-Methylthioadenosine <=> S-Methyl-5-thio-D-ribose 1-phosphate. 5'-Methylthioadenosine + Orthophosphate <=> Adenine + S-Methyl-5-thio-D-ribose 1-phosphate (R01402, EC 2.4.2.28). Catalysed by 5'-methylthioadenosine phosphorylase: MEU1 (ACHE_80670S).
6. S-Methyl-5-thio-D-ribose 1-phosphate <=> S-Methyl-5-thio-D-ribulose 1-phosphate (R04420, EC 5.3.1.23). Catalysed by methylthioribose-1-phosphate isomerase: MRI1 (ACHE_20425A).
7. S-Methyl-5-thio-D-ribulose 1-phosphate <=> 2,3-Diketo-5-methylthiopentyl-1-phosphate. S-Methyl-5-thio-D-ribulose 1-phosphate <=> 2,3-Diketo-5-methylthiopentyl-1-phosphate + H2O (R07392, EC 4.2.1.109). Catalysed by methylthioribulose-1-phosphate dehydratase: MDE1 (ACHE_10329A).
8. 2,3-Diketo-5-methylthiopentyl-1-phosphate <=> 2-Hydroxy-3-keto-5-methylthiopentenyl-1-phosphate. Reaction R07393.
9. 2-Hydroxy-3-keto-5-methylthiopentenyl-1-phosphate <=> 1,2-Dihydroxy-5-(methylthio)pent-1-en-3-one. Reaction R07394.
10. 1,2-Dihydroxy-5-(methylthio)pent-1-en-3-one <=> 4-Methylthio-2-oxobutanoic acid. 1,2-Dihydroxy-5-(methylthio)pent-1-en-3-one + Oxygen <=> 4-Methylthio-2-oxobutanoic acid + Formate (R07364, EC 1.13.11.54). Catalysed by 1,2-dihydroxy-3-keto-5-methylthiopentene dioxygenase: ADI1 (ACHE_50180S).
11. 4-Methylthio-2-oxobutanoic acid => L-Methionine. Reaction R07396 or R12507.

Riboflavin biosynthesis, fungi, GTP => riboflavin/FMN/FAD (module M00911, partly present)
1. GTP <=> 2,5-Diamino-6-(5-phospho-D-ribosylamino)pyrimidin-4(3H)-one. GTP + 4 H2O <=> Formate + 2,5-Diamino-6-(5-phospho-D-ribosylamino)pyrimidin-4(3H)-one + 2 Orthophosphate (R00425, EC 3.5.4.25). Catalysed by GTP cyclohydrolase II: RIB1 (ACHE_30445S).
2. 2,5-Diamino-6-(5-phospho-D-ribosylamino)pyrimidin-4(3H)-one => 2,5-Diamino-6-(5-phospho-D-ribitylamino)pyrimidin-4(3H)-one. 2,5-Diamino-6-(5-phospho-D-ribosylamino)pyrimidin-4(3H)-one + NADH + H+ <=> 2,5-Diamino-6-(5-phospho-D-ribitylamino)pyrimidin-4(3H)-one + NAD+ (R09375, EC 1.1.1.302). Catalysed by 2,5-diamino-6-(ribosylamino)-4(3H)-pyrimidinone 5'-phosphate reductase: RIB7_1 (ACHE_11425A), RIB7_2 (ACHE_31026A). Alternatively: 2,5-Diamino-6-(5-phospho-D-ribosylamino)pyrimidin-4(3H)-one + NADPH + H+ <=> 2,5-Diamino-6-(5-phospho-D-ribitylamino)pyrimidin-4(3H)-one + NADP+ (R09376, EC 1.1.1.302). Catalysed by 2,5-diamino-6-(ribosylamino)-4(3H)-pyrimidinone 5'-phosphate reductase: RIB7_1, RIB7_2.
3. 2,5-Diamino-6-(5-phospho-D-ribitylamino)pyrimidin-4(3H)-one <=> 5-Amino-6-(5'-phospho-D-ribitylamino)uracil. Reaction R09377.
4. 5-Amino-6-(5'-phospho-D-ribitylamino)uracil <=> 5-Amino-6-(1-D-ribitylamino)uracil. Reaction R07280.
5. New starting compound: D-Ribulose 5-phosphate <=> L-3,4-Dihydroxybutan-2-one 4-phosphate. D-Ribulose 5-phosphate <=> L-3,4-Dihydroxybutan-2-one 4-phosphate + Formate (R07281, EC 4.1.99.12). Catalysed by 3,4-dihydroxy 2-butanone 4-phosphate synthase: RIB3 (ACHE_10544A).
6. 5-Amino-6-(1-D-ribitylamino)uracil + L-3,4-Dihydroxybutan-2-one 4-phosphate <=> 6,7-Dimethyl-8-(D-ribityl)lumazine. 5-Amino-6-(1-D-ribitylamino)uracil + L-3,4-Dihydroxybutan-2-one 4-phosphate <=> 6,7-Dimethyl-8-(D-ribityl)lumazine + 2 H2O + Orthophosphate (R04457, EC 2.5.1.78). Catalysed by 6,7-dimethyl-8-ribityllumazine synthase: ACHE_20431S.
7. 6,7-Dimethyl-8-(D-ribityl)lumazine <=> Riboflavin. 2 6,7-Dimethyl-8-(D-ribityl)lumazine <=> Riboflavin + 5-Amino-6-(1-D-ribitylamino)uracil (R00066, EC 2.5.1.9). Catalysed by riboflavin synthase: RIB5 (ACHE_11079S).
